# Carbapenem biosynthesis - Bacillus subtilis subsp. subtilis JH642
KEGG pathway bsul00332
Organism: Bacillus subtilis subsp. subtilis JH642 (Prokaryotes > Bacteria > Bacilli > Bacillus)
Projected from a reference pathway through KEGG orthologs, so not all of it need apply to this organism.
Class: Metabolism > Biosynthesis of other secondary metabolites

Reactions
  L-Glutamate => L-Glutamyl 5-phosphate. ATP + L-Glutamate <=> ADP + L-Glutamyl 5-phosphate (R00239, EC 2.7.2.11). Catalysed by glutamate 5-kinase: proB (BSUA_01429), proJ (BSUA_01986).
  L-Glutamyl 5-phosphate => L-Glutamate 5-semialdehyde. L-Glutamate 5-semialdehyde + Orthophosphate + NADP+ <=> L-Glutamyl 5-phosphate + NADPH + H+ (R03313, EC 1.2.1.41). Catalysed by glutamate-5-semialdehyde dehydrogenase: proA (BSUA_01430).
